2-Oxocarboxylic acid metabolism - Pseudomonas tremae
KEGG pathway ptre01210
Organism: Pseudomonas tremae (Prokaryotes > Bacteria > other Gammaproteobacteria > Pseudomonas)
Projected from a reference pathway through KEGG orthologs, so not all of it need apply to this organism.
Only part of this genome's gene assignments is listed here.
Class: Pathway map

[Valine/isoleucine biosynthesis, pyruvate => valine / 2-oxobutanoate => isoleucine (module M00019, complete in this genome)]
1. Pyruvate => (S)-2-Acetolactate. (S)-2-Acetolactate + CO2 <=> 2 Pyruvate (R00226, EC 2.2.1.6). Catalysed by acetolactate synthase I/III small subunit: ilvN (I9H09_03130).
2. (S)-2-Acetolactate <=> 3-Hydroxy-3-methyl-2-oxobutanoic acid (R05071, EC 1.1.1.86). Catalysed by ketol-acid reductoisomerase: ilvC (I9H09_03135).
3. 3-Hydroxy-3-methyl-2-oxobutanoic acid => (R)-2,3-Dihydroxy-3-methylbutanoate. (R)-2,3-Dihydroxy-3-methylbutanoate + NADP+ <=> 3-Hydroxy-3-methyl-2-oxobutanoic acid + NADPH + H+ (R04440, EC 1.1.1.86). Catalysed by ketol-acid reductoisomerase: ilvC.
Alternative to steps 2-3: (S)-2-Acetolactate => (R)-2,3-Dihydroxy-3-methylbutanoate. (R)-2,3-Dihydroxy-3-methylbutanoate + NADP+ <=> (S)-2-Acetolactate + NADPH + H+ (R04439, EC 1.1.1.86). Catalysed by ketol-acid reductoisomerase: ilvC.
4. (R)-2,3-Dihydroxy-3-methylbutanoate => 3-Methyl-2-oxobutanoic acid. (R)-2,3-Dihydroxy-3-methylbutanoate <=> 3-Methyl-2-oxobutanoic acid + H2O (R04441, EC 4.2.1.9). Catalysed by dihydroxy-acid dehydratase: ilvD (I9H09_21895).
5. 3-Methyl-2-oxobutanoic acid <=> L-Valine. Reaction R01214.
6. New starting compound: 2-Oxobutanoate => (S)-2-Aceto-2-hydroxybutanoate. Pyruvate + 2-Oxobutanoate <=> (S)-2-Aceto-2-hydroxybutanoate + CO2 (R08648, EC 2.2.1.6). Catalysed by acetolactate synthase I/III small subunit: ilvN.
7. (S)-2-Aceto-2-hydroxybutanoate <=> (R)-3-Hydroxy-3-methyl-2-oxopentanoate (R05069, EC 1.1.1.86). Catalysed by ketol-acid reductoisomerase: ilvC.
8. (R)-3-Hydroxy-3-methyl-2-oxopentanoate => (R)-2,3-Dihydroxy-3-methylpentanoate. (R)-2,3-Dihydroxy-3-methylpentanoate + NADP+ <=> (R)-3-Hydroxy-3-methyl-2-oxopentanoate + NADPH + H+ (R05068, EC 1.1.1.86). Catalysed by ketol-acid reductoisomerase: ilvC.
9. (R)-2,3-Dihydroxy-3-methylpentanoate => (S)-3-Methyl-2-oxopentanoic acid. (R)-2,3-Dihydroxy-3-methylpentanoate <=> (S)-3-Methyl-2-oxopentanoic acid + H2O (R05070, EC 4.2.1.9). Catalysed by dihydroxy-acid dehydratase: ilvD.
10. (S)-3-Methyl-2-oxopentanoic acid <=> L-Isoleucine. Reaction R02199.

[Ornithine biosynthesis, glutamate => ornithine (module M00028, complete in this genome)]
1. L-Glutamate => N-Acetyl-L-glutamate. Acetyl-CoA + L-Glutamate <=> CoA + N-Acetyl-L-glutamate (R00259, EC 2.3.1.1). Catalysed by glutamate N-acetyltransferase / amino-acid N-acetyltransferase: argJ (I9H09_19245); amino-acid N-acetyltransferase: argA (I9H09_01690); N-acetylglutamate synthase: I9H09_20000.
2. N-Acetyl-L-glutamate => N-Acetyl-L-glutamate 5-phosphate. ATP + N-Acetyl-L-glutamate <=> ADP + N-Acetyl-L-glutamate 5-phosphate (R02649, EC 2.7.2.8). Catalysed by acetylglutamate kinase: argB (I9H09_00150).
3. N-Acetyl-L-glutamate 5-phosphate => N-Acetyl-L-glutamate 5-semialdehyde. N-Acetyl-L-glutamate 5-semialdehyde + Orthophosphate + NADP+ <=> N-Acetyl-L-glutamate 5-phosphate + NADPH + H+ (R03443, EC 1.2.1.38). Catalysed by N-acetyl-gamma-glutamyl-phosphate reductase: I9H09_02380.
4. N-Acetyl-L-glutamate 5-semialdehyde => N-Acetylornithine. N-Acetylornithine + 2-Oxoglutarate <=> N-Acetyl-L-glutamate 5-semialdehyde + L-Glutamate (R02283, EC 2.6.1.11). Catalysed by acetylornithine/N-succinyldiaminopimelate aminotransferase: I9H09_13835.
5. N-Acetylornithine => L-Ornithine. N-Acetylornithine + H2O <=> Acetate + L-Ornithine (R00669, EC 3.5.1.16). Catalysed by acetylornithine deacetylase: argE (I9H09_01280), argE (I9H09_01685). Alternatively: N-Acetylornithine + L-Glutamate <=> L-Ornithine + N-Acetyl-L-glutamate (R02282, EC 2.3.1.35). Catalysed by glutamate N-acetyltransferase / amino-acid N-acetyltransferase: argJ.

[Citrate cycle, first carbon oxidation, oxaloacetate => 2-oxoglutarate (module M00010, complete in this genome)]
1. Oxaloacetate + Acetyl-CoA => Citrate. Citrate + CoA <=> Acetyl-CoA + H2O + Oxaloacetate (R00351, EC 2.3.3.1, 2.3.3.5). Catalysed by citrate synthase: gltA (I9H09_15625); 2-methylcitrate synthase: prpC (I9H09_15215).
2. Citrate => Isocitrate. Citrate <=> cis-Aconitate + H2O (R01325, EC 4.2.1.3). Catalysed by aconitate hydratase 2 / 2-methylisocitrate dehydratase: acnB (I9H09_09180); aconitate hydratase A / 2-methylisocitrate dehydratase: acnA (I9H09_08910). Then: Isocitrate <=> cis-Aconitate + H2O (R01900, EC 4.2.1.3). Catalysed by aconitate hydratase 2 / 2-methylisocitrate dehydratase: acnB; aconitate hydratase A / 2-methylisocitrate dehydratase: acnA. Alternatively: Citrate <=> Isocitrate (R01324, EC 4.2.1.3). Catalysed by aconitate hydratase 2 / 2-methylisocitrate dehydratase: acnB; aconitate hydratase A / 2-methylisocitrate dehydratase: acnA.
3. Isocitrate => 2-Oxoglutarate. Reaction R01899 then R00268 or R00267 or R00709.

[Leucine biosynthesis, 2-oxoisovalerate => 2-oxoisocaproate (module M00432, complete in this genome)]
1. 3-Methyl-2-oxobutanoic acid + Acetyl-CoA => alpha-Isopropylmalate. alpha-Isopropylmalate + CoA <=> Acetyl-CoA + 3-Methyl-2-oxobutanoic acid + H2O (R01213, EC 2.3.3.13). Catalysed by 2-isopropylmalate synthase: leuA (I9H09_06055).
2. alpha-Isopropylmalate => (2R,3S)-3-Isopropylmalate. alpha-Isopropylmalate <=> 2-Isopropylmaleate + H2O (R03968, EC 4.2.1.33). Catalysed by 3-isopropylmalate/(R)-2-methylmalate dehydratase large subunit: leuC (I9H09_15735); 3-isopropylmalate/(R)-2-methylmalate dehydratase small subunit: leuD (I9H09_15730). Then: (2R,3S)-3-Isopropylmalate <=> 2-Isopropylmaleate + H2O (R04001, EC 4.2.1.33). Catalysed by 3-isopropylmalate/(R)-2-methylmalate dehydratase large subunit: leuC; 3-isopropylmalate/(R)-2-methylmalate dehydratase small subunit: leuD.
3. (2R,3S)-3-Isopropylmalate => 4-Methyl-2-oxopentanoate. (2R,3S)-3-Isopropylmalate + NAD+ <=> (2S)-2-Isopropyl-3-oxosuccinate + NADH + H+ (R04426, EC 1.1.1.85). Catalysed by 3-isopropylmalate dehydrogenase: leuB (I9H09_15725). Then: 4-Methyl-2-oxopentanoate + CO2 <=> (2S)-2-Isopropyl-3-oxosuccinate (R01652). Non-enzymatic.

[Ectoine biosynthesis, aspartate => ectoine (module M00033, partly present)]
1. L-Aspartate => 4-Phospho-L-aspartate. ATP + L-Aspartate <=> ADP + 4-Phospho-L-aspartate (R00480, EC 2.7.2.4). Catalysed by aspartate kinase: I9H09_08115.
2. 4-Phospho-L-aspartate => L-Aspartate 4-semialdehyde. L-Aspartate 4-semialdehyde + Orthophosphate + NADP+ <=> 4-Phospho-L-aspartate + NADPH + H+ (R02291, EC 1.2.1.11). Catalysed by aspartate-semialdehyde dehydrogenase: asd (I9H09_15720).
3. L-Aspartate 4-semialdehyde => L-2,4-Diaminobutanoate. L-Glutamate + L-Aspartate 4-semialdehyde <=> 2-Oxoglutarate + L-2,4-Diaminobutanoate (R06977, EC 2.6.1.76). Catalysed by diaminobutyrate-2-oxoglutarate transaminase: ectB (I9H09_16025).
4. L-2,4-Diaminobutanoate => N(gamma)-Acetyldiaminobutyrate. Reaction R06978.
5. N(gamma)-Acetyldiaminobutyrate => Ectoine. N(gamma)-Acetyldiaminobutyrate <=> H2O + Ectoine (R06979, EC 4.2.1.108). Catalysed by L-ectoine synthase: I9H09_22620.

[Isoleucine biosynthesis, pyruvate => 2-oxobutanoate (module M00535, partly present)]
1. Pyruvate => (R)-2-Methylmalate. Reaction R07399.
2. (R)-2-Methylmalate => 2-Methylmaleate. (R)-2-Methylmalate <=> 2-Methylmaleate + H2O (R03896, EC 4.2.1.35). Catalysed by 3-isopropylmalate/(R)-2-methylmalate dehydratase large subunit: leuC; 3-isopropylmalate/(R)-2-methylmalate dehydratase small subunit: leuD.
3. 2-Methylmaleate => D-erythro-3-Methylmalate. 2-Methylmaleate + H2O <=> D-erythro-3-Methylmalate (R03898, EC 4.2.1.35). Catalysed by 3-isopropylmalate/(R)-2-methylmalate dehydratase large subunit: leuC; 3-isopropylmalate/(R)-2-methylmalate dehydratase small subunit: leuD.
4. D-erythro-3-Methylmalate => 2-Oxobutanoate. 2-Oxobutanoate + CO2 + NADH + H+ <=> D-erythro-3-Methylmalate + NAD+ (R00994, EC 1.1.1.85). Catalysed by 3-isopropylmalate dehydrogenase: leuB.

[Further reactions]
2-Oxoglutarate <=> L-Glutamate. L-Alanine + 2-Oxoglutarate <=> Pyruvate + L-Glutamate (R00258, EC 2.6.1.2). Catalysed by alanine-synthesizing transaminase: I9H09_07845.
2-Oxoglutarate => Succinyl-CoA. 2-Oxoglutarate + CoA + NAD+ <=> Succinyl-CoA + CO2 + NADH + H+ (R08549, EC 1.2.1.105). Catalysed by dihydrolipoyl dehydrogenase: lpdA (I9H09_15590); 2-oxoglutarate dehydrogenase E2 component (dihydrolipoamide succinyltransferase): odhB (I9H09_15595).
2-Oxoadipate => Glutaryl-CoA. 2-Oxoadipate + CoA + NAD+ <=> Glutaryl-CoA + CO2 + NADH + H+ (R01933, EC 1.2.1.-). Catalysed by dihydrolipoyl dehydrogenase: lpdA; 2-oxoglutarate dehydrogenase E2 component (dihydrolipoamide succinyltransferase): odhB.
2-Oxoadipate <=> L-2-Aminoadipate. L-2-Aminoadipate + 2-Oxoglutarate <=> 2-Oxoadipate + L-Glutamate (R01939, EC 2.6.1.39). Catalysed by 2-aminoadipate transaminase: I9H09_08990.
Pyruvate => Acetyl-CoA. Pyruvate + CoA + NAD+ <=> Acetyl-CoA + CO2 + NADH + H+ (R00209, EC 1.2.1.104). Catalysed by pyruvate dehydrogenase E1 component: aceE (I9H09_21650); dihydrolipoyl dehydrogenase: lpdA; pyruvate dehydrogenase E2 component (dihydrolipoyllysine-residue acetyltransferase): aceF (I9H09_21655).
3-Methyl-2-oxobutanoic acid => 2-Methylpropanoyl-CoA. 3-Methyl-2-oxobutanoic acid + CoA + NAD+ <=> 2-Methylpropanoyl-CoA + CO2 + NADH + H+ (R01210, EC 1.2.1.25). Catalysed by dihydrolipoyl dehydrogenase: lpdA.
(S)-3-Methyl-2-oxopentanoic acid => (S)-2-Methylbutanoyl-CoA. (S)-3-Methyl-2-oxopentanoic acid + CoA + NAD+ <=> (S)-2-Methylbutanoyl-CoA + CO2 + NADH + H+ (R03171, EC 1.2.1.25). Catalysed by dihydrolipoyl dehydrogenase: lpdA.
alpha-Isopropylmalate => (2R,3S)-3-Isopropylmalate. (2R,3S)-3-Isopropylmalate <=> alpha-Isopropylmalate (R10170, EC 4.2.1.33). Catalysed by 3-isopropylmalate/(R)-2-methylmalate dehydratase large subunit: leuC; 3-isopropylmalate/(R)-2-methylmalate dehydratase small subunit: leuD.
(2R,3S)-3-Isopropylmalate => 4-Methyl-2-oxopentanoate. (2R,3S)-3-Isopropylmalate + NAD+ <=> 4-Methyl-2-oxopentanoate + CO2 + NADH + H+ (R10052, EC 1.1.1.85). Catalysed by 3-isopropylmalate dehydrogenase: leuB.
4-Methyl-2-oxopentanoate => 3-Methylbutanoyl-CoA. 4-Methyl-2-oxopentanoate + CoA + NAD+ <=> 3-Methylbutanoyl-CoA + CO2 + NADH + H+ (R01651, EC 1.2.1.25). Catalysed by dihydrolipoyl dehydrogenase: lpdA.
L-Alanine <=> Pyruvate. L-Alanine + Glyoxylate <=> Pyruvate + Glycine (R00369, EC 2.6.1.-). Catalysed by 2-aminoadipate transaminase: I9H09_08990.
2-(2'-Methylthio)ethylmalic acid <=> 3-(2'-Methylthio)ethylmalic acid (R08620, EC 4.2.1.170). Catalysed by 3-isopropylmalate/(R)-2-methylmalate dehydratase large subunit: leuC.
2-(3'-Methylthio)propylmalic acid <=> 3-(3'-Methylthio)propylmalic acid (R08624, EC 4.2.1.170). Catalysed by 3-isopropylmalate/(R)-2-methylmalate dehydratase large subunit: leuC.
2-(4'-Methylthio)butylmalic acid <=> 3-(4'-Methylthio)butylmalic acid (R08628, EC 4.2.1.170). Catalysed by 3-isopropylmalate/(R)-2-methylmalate dehydratase large subunit: leuC.
2-(5'-Methylthio)pentylmalic acid <=> 3-(5'-Methylthio)pentylmalic acid (R08634, EC 4.2.1.170). Catalysed by 3-isopropylmalate/(R)-2-methylmalate dehydratase large subunit: leuC.
2-(6'-Methylthio)hexylmalic acid <=> 3-(6'-Methylthio)hexylmalic acid (R08641, EC 4.2.1.170). Catalysed by 3-isopropylmalate/(R)-2-methylmalate dehydratase large subunit: leuC.
2-(7'-Methylthio)heptylmalic acid <=> 3-(7'-Methylthio)heptylmalic acid (R08645, EC 4.2.1.170). Catalysed by 3-isopropylmalate/(R)-2-methylmalate dehydratase large subunit: leuC.

[Modules complete in this genome]
Valine/isoleucine biosynthesis, pyruvate => valine / 2-oxobutanoate => isoleucine (M00019)
Ornithine biosynthesis, glutamate => ornithine (M00028)
Citrate cycle, first carbon oxidation, oxaloacetate => 2-oxoglutarate (M00010)
Citrate cycle, second carbon oxidation, 2-oxoglutarate => oxaloacetate (M00011)
Leucine biosynthesis, 2-oxoisovalerate => 2-oxoisocaproate (M00432)
Pyruvate oxidation, pyruvate => acetyl-CoA (M00307)
